Organism: Mus musculus
Category: Metabolite Pathway / Metabolic

## Summary
A triglyceride (TG, triacylglycerol, TAG, or triacylglyceride) is an ester derived from glycerol and three fatty acids. Triglycerides are the main constituents of body fat in humans and other animals, as well as vegetable fat. They are also present in the blood to enable the bidirectional transference of adipose fat and blood glucose from the liver, and are a major component of human skin oils. (Wikipedia) De novo biosynthesis of triglycerides is also known as the phosphatidic acid pathway, and it is mainly associated with the liver and adipose tissue. All membrane-localized enzymes are coloured dark green in the image. First, dihydroxyacetone phosphate (or glycerone phosphate) from glycolysis is used by the cytosolic enzyme glycerol-3-phosphate dehydrogenase [NAD(+)] to synthesize sn-glycerol 3-phosphate. Second, the mitochondrial outer membrane enzyme glycerol-3-phosphate acyltransferase esterifies an acyl-group to the sn-1 position of sn-glycerol 3-phosphate to form 1-acyl-sn-glycerol 3-phosphate (lysophosphatidic acid or LPA). The next three steps are localized to the endoplasmic reticulum membrane. The enzyme 1-acyl-sn-glycerol-3-phosphate acyltransferase converts LPA into phosphatidic acid (1,2-diacyl-sn-glycerol 3-phosphate) by esterifying an acyl-group to the sn-2 position of the glycerol backbone. Next, magnesium-dependent phosphatidate phosphatase catalyzes the conversion of phosphatidic acid into diacylglycerol. Last, the enzyme diacylglycerol O-acyltransferase synthesizes triacylglycerol from diacylglycerol and a fatty acyl-CoA.

## Proteins
Glycerol-3-phosphate dehydrogenase [NAD(+)], cytoplasmic (Gpd1, P13707)

## Metabolites
cis-Vaccenoyl-CoA; Coenzyme A; DG(24:1(15Z)/18:1(11Z)/0:0); Dihomo-γ-Linolenoyl-CoA; Dihydroxyacetone phosphate; Glycerol 3-phosphate; Hydrogen Ion; LysoPA(24:1(15Z)/0:0); NAD; NADH; Nervonoyl-CoA; PA(24:1(15Z)/18:1(11Z)); Phosphate; TG(24:1(15Z)/18:1(11Z)/20:3(8Z,11Z,14Z)); Water

## Reactions among these elements
1. Dihydroxyacetone phosphate + NADH => Glycerol 3-phosphate + NAD; enzyme: Glycerol-3-phosphate dehydrogenase [NAD(+)], cytoplasmic (Gpd1)
2. Nervonoyl-CoA + Glycerol 3-phosphate => Coenzyme A + LysoPA(24:1(15Z)/0:0); enzyme: Glycerol-3-phosphate acyltransferase (Gpam)
3. LysoPA(24:1(15Z)/0:0) + cis-Vaccenoyl-CoA => Coenzyme A + PA(24:1(15Z)/18:1(11Z)); enzyme: 1-Acyl-sn-glycerol-3-phosphate acyltransferase
4. PA(24:1(15Z)/18:1(11Z)) + Water => DG(24:1(15Z)/18:1(11Z)/0:0) + Phosphate; enzyme: Phosphatidate phosphatase
5. DG(24:1(15Z)/18:1(11Z)/0:0) + Dihomo-γ-Linolenoyl-CoA => TG(24:1(15Z)/18:1(11Z)/20:3(8Z,11Z,14Z)) + Coenzyme A; enzyme: Diacylglycerol O-acyltransferase

## References
PMID 3027100, PMID 3755721, PMID 3015943, PMID 1721057, PMID 16682971, PMID 16141072, PMID 9299423, PMID 14656967, PMID 15367102, PMID 11792863, PMID 11138012, PMID 9789033

Pathway: De Novo Triacylglycerol Biosynthesis TG(24:1(15Z)/18:1(11Z)/20:3(8Z,11Z,14Z)) (SMP0145670)